Exchange and demand reactions in Saccharomyces cerevisiae S288C
Subsystem of Results_151006_Anaerobic_0.25_iMM904_NADcorrected_1127_FTHFLm_Rintala_Anaerobic (tlawrence3/Tasmanian-Devil), a genome-scale metabolic model of Saccharomyces cerevisiae S288C. It holds 13 reactions.

Boundary reactions, extracellular space, leaves the system: 2 methyl 1 butanol; R R 2 3 Butanediol; CO2; L_Cysteine; Ethanol; isobutyl_alcohol; Succinate.

Boundary reactions, extracellular space, both ways: D_Glucose; H2O; H; Ammonium; O2; Sulfate.